Cardiolipin Biosynthesis CL(11:0/a-17:0/a-17:0/i-22:0) (SMP0186503)

Organism: Homo sapiens
Category: Metabolite Pathway / Metabolic

Summary:
Cardiolipin (CL) is an important component of the inner mitochondrial membrane where it constitutes about 20% of the total lipid composition. It is essential for the optimal function of numerous enzymes that are involved in mitochondrial energy metabolism (Wikipedia). Cardiolipin biosynthesis occurs mainly in the mitochondria, but there also exists an alternative synthesis route for CDP-diacylglycerol that takes place in the endoplasmic reticulum. This second route may supplement this pathway. All membrane-localized enzymes are coloured dark green in the image. First, dihydroxyacetone phosphate (or glycerone phosphate) from glycolysis is used by the cytosolic enzyme glycerol-3-phosphate dehydrogenase [NAD(+)] to synthesize sn-glycerol 3-phosphate. Second, the mitochondrial outer membrane enzyme glycerol-3-phosphate acyltransferase esterifies an acyl-group to the sn-1 position of sn-glycerol 3-phosphate to form 1-acyl-sn-glycerol 3-phosphate (lysophosphatidic acid or LPA). Third, the enzyme 1-acyl-sn-glycerol-3-phosphate acyltransferase converts LPA into phosphatidic acid (PA or 1,2-diacyl-sn-glycerol 3-phosphate) by esterifying an acyl-group to the sn-2 position of the glycerol backbone. PA is then transferred to the inner mitochondrial membrane to continue cardiolipin synthesis. Fourth, magnesium-dependent phosphatidate cytidylyltransferase catalyzes the conversion of PA into CDP-diacylglycerol. Fifth, CDP-diacylglycerol--glycerol-3-phosphate 3-phosphatidyltransferase synthesizes phosphatidylglycerophosphate (PGP). Sixth, phosphatidylglycerophosphatase and protein-tyrosine phosphatase dephosphorylates PGP to form phosphatidylglycerol (PG). Last, cardiolipin synthase catalyzes the synthesis of cardiolipin by transferring a phosphatidyl group from a second CDP-diacylglycerol to PG. It requires a divalent metal cation cofactor.

Reactions among these elements:
1. Dihydroxyacetone phosphate + NADH => Glycerol 3-phosphate + NAD; catalysed by Glycerol-3-phosphate dehydrogenase [NAD(+)], cytoplasmic (GPD1)

Proteins:
Glycerol-3-phosphate dehydrogenase [NAD(+)], cytoplasmic (GPD1, P21695); 1-Acyl-sn-glycerol-3-phosphate acyltransferase epsilon (AGPAT5, Q9NUQ2); Phosphatidate cytidylyltransferase 2 (CDS2, O95674); CDP-diacylglycerol--glycerol-3-phosphate 3-phosphatidyltransferase, mitochondrial (PGS1, Q32NB8); Phosphatidylglycerophosphatase and protein-tyrosine phosphatase 1 (PTPMT1, Q8WUK0); Cardiolipin synthase (CRLS1, Q9UJA2); Glycerol-3-phosphate acyltransferase

Genes in the diagram:
GPAM

Metabolites:
Anteisoheptadecanoyl-CoA; CDP-DG(a-17:0/i-22:0); Coenzyme A; Cytidine monophosphate; Cytidine triphosphate; Dihydroxyacetone phosphate; Glycerol 3-phosphate; Hydrogen Ion; NAD; NADH; PG(16:0/16:0); Phosphate; Pyrophosphate; Undecanoyl-CoA; Water

References:
PMID 16678169, PMID 21173190, PMID 22409430, PMID 16460752, PMID 24549054, PMID 7772607, PMID 14702039, PMID 17974005